AGORA 1.03 Rhodococcus erythropolis PR4: Galactose metabolism
Organism: Rhodococcus erythropolis PR4
6 reactions and 11 genes.

1. 2-dehydro-3-deoxy-6-phosphogalactonate aldolase, EC 4.1.2.21, 4.1.2.55
   2-Dehydro-3-deoxy-D-galactonate 6-phosphate <=> Glyceraldehyde 3-phosphate + pyruvate  (cytosol)
   Genes: g.461.peg.65

2. UTP-Glucose-1-Phosphate Uridylyltransferase
   D-Glucose 1-phosphate + H+ + UTP <=> Diphosphate + UDPglucose  (cytosol)
   Genes: g.461.peg.4365 or g.461.peg.370

3. UDPglucose 4-Epimerase, EC 5.1.3.2
   UDPglucose <=> UDP-D-galactose(2-)  (cytosol)
   Genes: g.461.peg.2562 or g.461.peg.1768 or g.461.peg.6064 or g.461.peg.3794 or g.461.peg.2133

4. Galactose-1-Phosphate Uridylyltransferase, EC 2.7.7.10, 2.7.7.64
   (2R,3R,4S,5R,6R)-3,4,5-trihydroxy-6-(hydroxymethyl)oxan-2-yl phosphate + H+ + UTP <=> Diphosphate + UDP-D-galactose(2-)  (cytosol)
   Genes: g.461.peg.5008

5. b-galactosidase, EC 3.2.1.108, 3.2.1.23
   H2O + Lactose => D-Galactose + D-glucose  (cytosol)
   Genes: g.461.peg.3492 or g.461.peg.3492

6. Galactokinase
   ATP + D-Galactose => ADP + (2R,3R,4S,5R,6R)-3,4,5-trihydroxy-6-(hydroxymethyl)oxan-2-yl phosphate + H+  (cytosol)
   Genes: g.461.peg.5199